35703.153 (emmamglass/ProbioticsAndWomensHealth): Phenylpropanoid biosynthesis
Organism: Citrobacter amalonaticus
3 reactions and 6 genes.
The model file names no subsystems; reactions are grouped by the subsystem or pathway that their identifiers have in BiGG, VMH, KEGG or MetaCyc, so a group may be only a fragment of its pathway.
Identifiers like caf:AL524_11430 are KEGG genes, often of other species, which seem to stand in for this genome's matching genes.

reaction | equation | compartment | EC | gene rule | PMID
Beta-D-Glucosyl-2-Coumarinate Glucohydrolase | beta-D-Glucosyl-2-coumarinate + H2O <=> 2-Coumarinate + beta-D-Glucose | cytosol | 3.2.1.21 | caf:AL524_11430 or noa:BKM31_32915 or now:GBF35_11770 or mfol:DXT68_14260 | -
phenylacrylic acid decarboxylase | 4-Coumarate + H+ => 4-Vinylphenol + CO2 | cytosol | 4.1.1.- | caf:AL524_10560 or caf:AL524_08075 | -
rxn02415 | Caffeate + H+ => 3,4-Dihydroxystyrene + CO2 | cytosol | 4.1.1.- | caf:AL524_10560 or caf:AL524_08075 | -